Biotin metabolism in Pseudomonas putida KT2440
Subsystem of Pseudomonas_putida_KT2440_SEED_model (Fxe/biomodels), a genome-scale metabolic model of Pseudomonas putida KT2440. It holds 6 reactions and 10 genes.
The model file names no subsystems; reactions are grouped by the subsystem or pathway that their identifiers have in BiGG, VMH, KEGG or MetaCyc, so a group may be only a fragment of its pathway.

1. Biotinyl-5'-AMP:apo-[carboxylase] ligase (AMP-forming), EC 6.3.4.10, 6.3.4.11, 6.3.4.15
   Biotinyl-5-AMP + Apo-[carboxylase] <-> AMP + H+ + Holo-[carboxylase]  (cytosol_0)
   Genes: PP_2237 or NP_743830.1

2. Biotin:CoA ligase (AMP-forming), EC 6.2.1.11, 6.3.4.10, 6.3.4.11
   PPi + Biotinyl-5-AMP -> ATP + BIOT  (cytosol_0)
   Genes: PP_2237 or NP_743830.1

3. N6-D-Biotinyl-L-lysine amidohydrolase, EC 3.5.1.12
   H2O + Biocytin <-> L-Lysine + BIOT  (cytosol_0)
   Genes: NP_745708.1 or NP_747287.1 or PP_5186

4. 6 Carboxyhexanoyl CoA L alanine C carboxyhexanoyltransferase decarboxylating, EC 2.3.1.47
   L-Alanine + H+ + Pimeloyl-CoA -> CoA + CO2 + 8-Amino-7-oxononanoate  (cytosol_0)
   Genes: PP_0363 or NP_742530.1

5. S-Adenosyl-L-methionine:8-amino-7-oxononanoate aminotransferase, EC 2.6.1.62
   S-Adenosyl-L-methionine + 8-Amino-7-oxononanoate <-> 7-8-Diaminononanoate + S-Adenosyl-4-methylthio-2-oxobutanoate  (cytosol_0)
   Genes: PP_4984

6. 7,8-Diaminononanoate:carbon-dioxide cyclo-ligase, EC 6.3.3.3
   ATP + CO2 + 7-8-Diaminononanoate -> ADP + Phosphate + 3 H+ + Dethiobiotin  (cytosol_0)
   Genes: PP_0366 or NP_742533.1